One subsystem of AGORA2 Salmonella enterica subsp enterica serovar Agona str 57 A 08, a genome-scale metabolic model of Salmonella enterica subsp enterica serovar Agona str 57 A 08, version 2.01: 3 reactions and 2 genes.

1. 6, 7-Dihydropteridine Reductase, EC 1.5.1.34
   6,7-dihydrobiopterin + H+ + NADH -> NAD+ + 5,6,7,8-tetrahydrobiopterin  (cytosol)
   Genes: SA57_RS11550

2. GTP Cyclohydrolase I, EC 3.5.4.16
   GTP + H2O -> 7,8-dihydroneopterin 3-triphosphate(4-) + Formate + H+  (cytosol)
   Genes: 1265656.3.1492_1.peg

3. NADPH:6, 7-Dihydropteridine Oxidoreductase Ec:1.5.1.34
   6,7-dihydrobiopterin + H+ + NADPH -> NADP+ + 5,6,7,8-tetrahydrobiopterin  (cytosol)
   Genes: SA57_RS11550

Genes: SA57_RS11550, 1265656.3.1492_1.peg

Subsystem: Tetrahydrobiopterin metabolism